AGORA 1.03 Ruminococcus bromii L2-63: Exchange/demand reaction
Organism: Ruminococcus bromii L2-63
100 reactions and 110 genes.

1. Demand for ATP, Cytosolic (DM_atp_c_)
   ATP + Water -> ADP + proton + hydrogenphosphate  (cytosol)

2. DNA replication (dreplication)
   -> DNA replication  (cytosol)
   Genes: (657321.5.peg.1044 and 657321.5.peg.1062 and 657321.5.peg.1518 and 657321.5.peg.1519 and 657321.5.peg.1526 and 657321.5.peg.1528 and 657321.5.peg.191 and 657321.5.peg.2004 and 657321.5.peg.2005 and 657321.5.peg.222 and 657321.5.peg.239 and 657321.5.peg.294 and 657321.5.peg.295 and 657321.5.peg.350 and 657321.5.peg.409 and 657321.5.peg.414 and 657321.5.peg.525 and 657321.5.peg.649 and 657321.5.peg.684 and 657321.5.peg.697 and 657321.5.peg.707 and 657321.5.peg.81 and 657321.5.peg.995) or (657321.5.peg.1044 and 657321.5.peg.1062 and 657321.5.peg.1518 and 657321.5.peg.1519 and 657321.5.peg.1526 and 657321.5.peg.1528 and 657321.5.peg.191 and 657321.5.peg.2004 and 657321.5.peg.2005 and 657321.5.peg.222 and 657321.5.peg.295 and 657321.5.peg.350 and 657321.5.peg.409 and 657321.5.peg.414 and 657321.5.peg.649 and 657321.5.peg.684 and 657321.5.peg.697 and 657321.5.peg.707 and 657321.5.peg.995) or (657321.5.peg.1044 and 657321.5.peg.1518 and 657321.5.peg.1519 and 657321.5.peg.1526 and 657321.5.peg.1528 and 657321.5.peg.191 and 657321.5.peg.2004 and 657321.5.peg.2005 and 657321.5.peg.222 and 657321.5.peg.295 and 657321.5.peg.350 and 657321.5.peg.409 and 657321.5.peg.414 and 657321.5.peg.649 and 657321.5.peg.684 and 657321.5.peg.697 and 657321.5.peg.707 and 657321.5.peg.81 and 657321.5.peg.995)

3. Protein biosynthesis (pbiosynthesis)
   -> Protein biosynthesis  (cytosol)
   Genes: (657321.5.peg.1236 and 657321.5.peg.1378 and 657321.5.peg.1496 and 657321.5.peg.1497 and 657321.5.peg.1506 and 657321.5.peg.1517 and 657321.5.peg.1540 and 657321.5.peg.1541 and 657321.5.peg.1542 and 657321.5.peg.1563 and 657321.5.peg.1683 and 657321.5.peg.1700 and 657321.5.peg.1709 and 657321.5.peg.1710 and 657321.5.peg.1725 and 657321.5.peg.1726 and 657321.5.peg.1727 and 657321.5.peg.1728 and 657321.5.peg.1729 and 657321.5.peg.1730 and 657321.5.peg.1731 and 657321.5.peg.1732 and 657321.5.peg.1733 and 657321.5.peg.1734 and 657321.5.peg.1735 and 657321.5.peg.1736 and 657321.5.peg.1737 and 657321.5.peg.1738 and 657321.5.peg.1739 and 657321.5.peg.1740 and 657321.5.peg.1741 and 657321.5.peg.1742 and 657321.5.peg.1743 and 657321.5.peg.1744 and 657321.5.peg.1745 and 657321.5.peg.1751 and 657321.5.peg.1752 and 657321.5.peg.1753 and 657321.5.peg.1754 and 657321.5.peg.1756 and 657321.5.peg.1777 and 657321.5.peg.1797 and 657321.5.peg.1854 and 657321.5.peg.1887 and 657321.5.peg.190 and 657321.5.peg.192 and 657321.5.peg.1921 and 657321.5.peg.200 and 657321.5.peg.2002 and 657321.5.peg.201 and 657321.5.peg.2146 and 657321.5.peg.221 and 657321.5.peg.223 and 657321.5.peg.235 and 657321.5.peg.237 and 657321.5.peg.327 and 657321.5.peg.329 and 657321.5.peg.353 and 657321.5.peg.401 and 657321.5.peg.405 and 657321.5.peg.406 and 657321.5.peg.421 and 657321.5.peg.422 and 657321.5.peg.438 and 657321.5.peg.441 and 657321.5.peg.752 and 657321.5.peg.756 and 657321.5.peg.760 and 657321.5.peg.761 and 657321.5.peg.762 and 657321.5.peg.774 and 657321.5.peg.775 and 657321.5.peg.856 and 657321.5.peg.917 and 657321.5.peg.935) or (657321.5.peg.1236 and 657321.5.peg.1378 and 657321.5.peg.1496 and 657321.5.peg.1497 and 657321.5.peg.1506 and 657321.5.peg.1517 and 657321.5.peg.1540 and 657321.5.peg.1542 and 657321.5.peg.1563 and 657321.5.peg.1683 and 657321.5.peg.1700 and 657321.5.peg.1709 and 657321.5.peg.1710 and 657321.5.peg.1725 and 657321.5.peg.1726 and 657321.5.peg.1727 and 657321.5.peg.1728 and 657321.5.peg.1729 and 657321.5.peg.1730 and 657321.5.peg.1731 and 657321.5.peg.1732 and 657321.5.peg.1733 and 657321.5.peg.1734 and 657321.5.peg.1735 and 657321.5.peg.1736 and 657321.5.peg.1737 and 657321.5.peg.1738 and 657321.5.peg.1739 and 657321.5.peg.1740 and 657321.5.peg.1741 and 657321.5.peg.1742 and 657321.5.peg.1743 and 657321.5.peg.1744 and 657321.5.peg.1745 and 657321.5.peg.1751 and 657321.5.peg.1752 and 657321.5.peg.1753 and 657321.5.peg.1754 and 657321.5.peg.1756 and 657321.5.peg.1777 and 657321.5.peg.1797 and 657321.5.peg.1854 and 657321.5.peg.1887 and 657321.5.peg.190 and 657321.5.peg.192 and 657321.5.peg.1921 and 657321.5.peg.200 and 657321.5.peg.2002 and 657321.5.peg.201 and 657321.5.peg.221 and 657321.5.peg.223 and 657321.5.peg.235 and 657321.5.peg.237 and 657321.5.peg.327 and 657321.5.peg.329 and 657321.5.peg.353 and 657321.5.peg.401 and 657321.5.peg.405 and 657321.5.peg.406 and 657321.5.peg.421 and 657321.5.peg.422 and 657321.5.peg.438 and 657321.5.peg.441 and 657321.5.peg.752 and 657321.5.peg.756 and 657321.5.peg.760 and 657321.5.peg.761 and 657321.5.peg.762 and 657321.5.peg.774 and 657321.5.peg.775 and 657321.5.peg.856 and 657321.5.peg.917 and 657321.5.peg.935) or (657321.5.peg.1236 and 657321.5.peg.1378 and 657321.5.peg.1496 and 657321.5.peg.1497 and 657321.5.peg.1506 and 657321.5.peg.1517 and 657321.5.peg.1563 and 657321.5.peg.1683 and 657321.5.peg.1700 and 657321.5.peg.1709 and 657321.5.peg.1710 and 657321.5.peg.1725 and 657321.5.peg.1726 and 657321.5.peg.1727 and 657321.5.peg.1728 and 657321.5.peg.1729 and 657321.5.peg.1730 and 657321.5.peg.1731 and 657321.5.peg.1732 and 657321.5.peg.1733 and 657321.5.peg.1734 and 657321.5.peg.1735 and 657321.5.peg.1736 and 657321.5.peg.1737 and 657321.5.peg.1738 and 657321.5.peg.1739 and 657321.5.peg.1740 and 657321.5.peg.1741 and 657321.5.peg.1742 and 657321.5.peg.1743 and 657321.5.peg.1744 and 657321.5.peg.1745 and 657321.5.peg.1751 and 657321.5.peg.1752 and 657321.5.peg.1753 and 657321.5.peg.1754 and 657321.5.peg.1756 and 657321.5.peg.1777 and 657321.5.peg.1797 and 657321.5.peg.1854 and 657321.5.peg.1887 and 657321.5.peg.190 and 657321.5.peg.192 and 657321.5.peg.1921 and 657321.5.peg.200 and 657321.5.peg.2002 and 657321.5.peg.201 and 657321.5.peg.221 and 657321.5.peg.223 and 657321.5.peg.235 and 657321.5.peg.237 and 657321.5.peg.327 and 657321.5.peg.329 and 657321.5.peg.353 and 657321.5.peg.401 and 657321.5.peg.405 and 657321.5.peg.406 and 657321.5.peg.421 and 657321.5.peg.422 and 657321.5.peg.438 and 657321.5.peg.441 and 657321.5.peg.752 and 657321.5.peg.756 and 657321.5.peg.760 and 657321.5.peg.761 and 657321.5.peg.762 and 657321.5.peg.771 and 657321.5.peg.774 and 657321.5.peg.775 and 657321.5.peg.856 and 657321.5.peg.917 and 657321.5.peg.935) or (657321.5.peg.1236 and 657321.5.peg.1496 and 657321.5.peg.1497 and 657321.5.peg.1506 and 657321.5.peg.1517 and 657321.5.peg.1563 and 657321.5.peg.1683 and 657321.5.peg.1700 and 657321.5.peg.1709 and 657321.5.peg.1710 and 657321.5.peg.1725 and 657321.5.peg.1726 and 657321.5.peg.1727 and 657321.5.peg.1728 and 657321.5.peg.1729 and 657321.5.peg.1730 and 657321.5.peg.1731 and 657321.5.peg.1732 and 657321.5.peg.1733 and 657321.5.peg.1734 and 657321.5.peg.1735 and 657321.5.peg.1736 and 657321.5.peg.1737 and 657321.5.peg.1738 and 657321.5.peg.1739 and 657321.5.peg.1740 and 657321.5.peg.1741 and 657321.5.peg.1742 and 657321.5.peg.1743 and 657321.5.peg.1744 and 657321.5.peg.1745 and 657321.5.peg.1751 and 657321.5.peg.1752 and 657321.5.peg.1753 and 657321.5.peg.1754 and 657321.5.peg.1756 and 657321.5.peg.1777 and 657321.5.peg.1797 and 657321.5.peg.1854 and 657321.5.peg.1887 and 657321.5.peg.190 and 657321.5.peg.192 and 657321.5.peg.1921 and 657321.5.peg.200 and 657321.5.peg.2002 and 657321.5.peg.201 and 657321.5.peg.2146 and 657321.5.peg.221 and 657321.5.peg.223 and 657321.5.peg.235 and 657321.5.peg.237 and 657321.5.peg.327 and 657321.5.peg.329 and 657321.5.peg.353 and 657321.5.peg.401 and 657321.5.peg.405 and 657321.5.peg.406 and 657321.5.peg.421 and 657321.5.peg.422 and 657321.5.peg.438 and 657321.5.peg.441 and 657321.5.peg.752 and 657321.5.peg.756 and 657321.5.peg.760 and 657321.5.peg.761 and 657321.5.peg.762 and 657321.5.peg.771 and 657321.5.peg.774 and 657321.5.peg.775 and 657321.5.peg.856 and 657321.5.peg.917 and 657321.5.peg.935)

4. RNA transcription (rtranscription)
   -> RNA transcription  (cytosol)
   Genes: 657321.5.peg.1296 and 657321.5.peg.1297 and 657321.5.peg.1516 and 657321.5.peg.1615 and 657321.5.peg.1755 and 657321.5.peg.1872 and 657321.5.peg.1932 and 657321.5.peg.2029 and 657321.5.peg.240 and 657321.5.peg.412 and 657321.5.peg.553

Boundary reactions, cytosol, leaves the system: Adenosylcobalamin; Biotin; cardiolipin (tetratetradecanoyl, n-C14:0); cardiolipin (tetrahexadecanoyl, n-C16:0); cardiolipin (tetraoctadecanoyl, n-C18:0); cardiolipin (14-methyl-pentadecanoyl, iso-C16).

Boundary reactions, cytosol, both ways: 4,5-dihydroxy-2,3-pentanedione; Produced biomass.

Boundary reactions, extracellular space, both ways: 12-Dehydrocholate; chenodeoxycholate; L-cystine; acetate; acetaldehyde; L-alanine; L-alanyl-L-histidine; L-alanyl-L-threonine; Amylopectin, 900 repeat units; amylose (n=300 repeat units, alpha-1,4-glc); L-arabinose; L-aspartate(1-); Biotin; calcium(2+); Cob(I)alamin; Cadmium; L-cysteinylglycine; Cholate; Chloride; carbon dioxide; Co2+; Cu2+; L-cysteine; glycochenodeoxycholate; Dephospho-CoA; dTMP; ethanol; Fe2+; Fe3+; Formate; D-Fructose; D-Galactose; glycocholate; D-glucose; L-glutamate(1-); Glycine; Glycyl-L-aspartate; Oxidized glutathione; Reduced glutathione; proton; Water; Hydrogen sulfide; Hexadecanoate (n-C16:0); Hg2+; L-histidine; Hypoxanthine; potassium; (S)-lactate; L-lysinium(1+); Maltose; Maltohexaose; maltotriose; Melibiose; L-methionine; L-methionyl-L-alanine; magnesium; Mn2+; Sodium; Nicotinate; Ammonium; O2; octadecanoate (n-C18:0); Lead; hydrogenphosphate; (R)-Pantothenate; L-proline; Putrescine; pullulan (n=1200 repeat units, alpha-1,4 and alph-1,6 bounds); Pyridoxal; Pyridoxine; Reduced riboflavin; Riboflavin; sulfate; Spermidine; starch n=1200 repeat units (300 repeat units amylose, 900 repeat units amylopectin, corresponds to potatoe starch); starch, structure 1 (1,6-{7[1,4-Glc], 4[1,4-Glc]}); starch, structure 2 (1,6-{2[1,4-Glc], [1,4-Glc]}); Succinate; Taurine; taurocholate; taurochenodeoxycholate; L-threonine; Thymidine; thiosulfate(2-); tetradecanoate (n-C14:0); uracil; Urea; Zinc.